Cholesterol metabolism in Helicobacter pylori GAM83T
Subsystem of AGORA2 Helicobacter pylori GAM83T, a genome-scale metabolic model of Helicobacter pylori GAM83T, version 2.01. It holds 4 reactions and 3 genes.
Reactions are grouped by the subsystem they have in other AGORA2 strains.

reaction | equation | compartment | EC | gene rule | PMID
DMATT: Dimethylallyltranstransferase | Dimethylallyl diphosphate + Isopentenyl diphosphate => Geranyl diphosphate + Diphosphate | cytoplasm | 2.5.1.1 | HMPREF1428_RS10035 and unknown genes | -
GRTT: Geranyltranstransferase | Geranyl diphosphate + Isopentenyl diphosphate => Farnesyl diphosphate + Diphosphate | cytoplasm | 2.5.1.10 | (HMPREF1428_RS10035 and unknown genes or HMPREF1428_RS10035 | -
FT: Farnesyltranstransferase (Trans, Trans, Cis-Geranylgeranyl Diphosphate-Generating) | Farnesyl diphosphate + Isopentenyl diphosphate => Diphosphate + trans,trans,cis-Geranylgeranyl diphosphate | cytoplasm | 2.5.1.- | HMPREF1428_RS02515 | -
SQLE: Squalene epoxidase (nad[c]) | H+ + NADH + O2 + squalene => (S)-2,3-epoxysqualene + H2O + NAD+ | cytoplasm | - | sodB [WP_000494623.1] | -